# Microbial metabolism in diverse environments - Pseudomonas koreensis (part 2 of 2)
KEGG pathway pkr01120
Organism: Pseudomonas koreensis (Prokaryotes > Bacteria > other Gammaproteobacteria > Pseudomonas)
The steps and any description are KEGG's general ones. This genome's genes are matched to them by orthology.

## Further reactions
- 4-Aminobutanoate <=> Succinate semialdehyde. 4-Aminobutanoate + 2-Oxoglutarate <=> Succinate semialdehyde + L-Glutamate (R01648, EC 2.6.1.19). Catalysed by 5-aminovalerate/4-aminobutyrate aminotransferase: AYO71_03760.
- 4-Aminobutanoate <=> Succinate semialdehyde. 4-Aminobutanoate + Pyruvate <=> Succinate semialdehyde + L-Alanine (R10178, EC 2.6.1.96). Catalysed by 4-aminobutyrate---pyruvate transaminase: AYO71_16555.
- L-Glutamate <=> L-Glutamyl-tRNA(Glu). tRNA(Glu) + L-Glutamate + ATP <=> L-Glutamyl-tRNA(Glu) + Diphosphate + AMP (R05578, EC 6.1.1.17). Catalysed by glutamyl-tRNA synthetase: AYO71_12330.
- L-Glutamyl-tRNA(Glu) <=> (S)-4-Amino-5-oxopentanoate. L-Glutamyl-tRNA(Glu) + NADPH + H+ <=> (S)-4-Amino-5-oxopentanoate + tRNA(Glu) + NADP+ (R04109, EC 1.2.1.70). Catalysed by glutamyl-tRNA reductase: AYO71_25625.
- (S)-4-Amino-5-oxopentanoate <=> 5-Aminolevulinate. 5-Aminolevulinate <=> (S)-4-Amino-5-oxopentanoate (R02272, EC 5.4.3.8). Catalysed by glutamate-1-semialdehyde 2,1-aminomutase: AYO71_26590.
- 5-Aminolevulinate <=> Porphobilinogen. 2 5-Aminolevulinate <=> Porphobilinogen + 2 H2O (R00036, EC 4.2.1.24). Catalysed by porphobilinogen synthase: AYO71_01270, AYO71_20320.
- Porphobilinogen <=> Hydroxymethylbilane. 4 Porphobilinogen + H2O <=> Hydroxymethylbilane + 4 Ammonia (R00084, EC 2.5.1.61). Catalysed by hydroxymethylbilane synthase: AYO71_01170.
- Uroporphyrinogen III <=> Precorrin 2. 2 S-Adenosyl-L-methionine + Uroporphyrinogen III <=> 2 S-Adenosyl-L-homocysteine + Precorrin 2 (R03194, EC 2.1.1.107). Catalysed by uroporphyrin-III C-methyltransferase / precorrin-2 dehydrogenase / sirohydrochlorin ferrochelatase: AYO71_19530; uroporphyrin-III C-methyltransferase: AYO71_11830; uroporphyrin-III C-methyltransferase: AYO71_01175.
- Precorrin 2 <=> Sirohydrochlorin. Precorrin 2 + NAD+ <=> Sirohydrochlorin + NADH + H+ (R03947, EC 1.3.1.76). Catalysed by uroporphyrin-III C-methyltransferase / precorrin-2 dehydrogenase / sirohydrochlorin ferrochelatase: AYO71_19530.
- Isocitrate <=> Glyoxylate. Isocitrate <=> Succinate + Glyoxylate (R00479, EC 4.1.3.1). Catalysed by isocitrate/methylisocitrate lyase: AYO71_19635.
- 3-Phospho-D-glycerate <=> 3-Phosphonooxypyruvate. 3-Phospho-D-glycerate + NAD+ <=> 3-Phosphonooxypyruvate + NADH + H+ (R01513, EC 1.1.1.95). Catalysed by D-3-phosphoglycerate dehydrogenase / 2-oxoglutarate reductase: AYO71_01590.
- D-Glyceraldehyde 3-phosphate <=> 3-Phospho-D-glycerate. D-Glyceraldehyde 3-phosphate + NADP+ + H2O <=> 3-Phospho-D-glycerate + NADPH + H+ (R01058, EC 1.2.1.9). Catalysed by glyceraldehyde-3-phosphate dehydrogenase (NADP+): AYO71_15765.
- D-Fructose 6-phosphate <=> D-Erythrose 4-phosphate. D-Fructose 6-phosphate + Orthophosphate <=> Acetyl phosphate + D-Erythrose 4-phosphate + H2O (R00761, EC 4.1.2.22). Catalysed by xylulose-5-phosphate/fructose-6-phosphate phosphoketolase: AYO71_15205.
- D-Ribose 5-phosphate <=> 5-Phospho-alpha-D-ribose 1-diphosphate. ATP + D-Ribose 5-phosphate <=> AMP + 5-Phospho-alpha-D-ribose 1-diphosphate (R01049, EC 2.7.6.1). Catalysed by ribose-phosphate pyrophosphokinase: AYO71_25650.
- N6-Hydroxy-L-lysine <=> N6-Acetyl-N6-hydroxy-L-lysine. Acetyl-CoA + N6-Hydroxy-L-lysine <=> CoA + N6-Acetyl-N6-hydroxy-L-lysine (R03168, EC 2.3.1.102). Catalysed by acetyl CoA:N6-hydroxylysine acetyl transferase: AYO71_21525.
- L-Serine <=> O-Acetyl-L-serine. L-Serine + Acetyl-CoA <=> O-Acetyl-L-serine + CoA (R00586, EC 2.3.1.30). Catalysed by serine O-acetyltransferase: AYO71_04020, AYO71_25000.
- Hydrogen sulfide + O-Acetyl-L-serine <=> Acetate + L-Cysteine. O-Acetyl-L-serine + Hydrogen sulfide <=> L-Cysteine + Acetate (R00897, EC 2.5.1.47). Catalysed by cysteine synthase: AYO71_08955, AYO71_09705.
- L-Serine <=> 5,10-Methylenetetrahydromethanopterin. L-Serine + 5,6,7,8-Tetrahydromethanopterin <=> 5,10-Methylenetetrahydromethanopterin + Glycine + H2O (R09099, EC 2.1.2.1). Catalysed by glycine hydroxymethyltransferase: glyA.
- 2-Phospho-D-glycerate <=> 3-Phospho-D-glycerate (R01518, EC 5.4.2.12). Catalysed by 2,3-bisphosphoglycerate-independent phosphoglycerate mutase: AYO71_04450.
- 6-Phospho-D-gluconate <=> 6-Phospho-2-dehydro-D-gluconate. 6-Phospho-D-gluconate + NAD+ <=> 6-Phospho-2-dehydro-D-gluconate + NADH + H+ (R02032, EC 1.1.1.43). Catalysed by phosphogluconate 2-dehydrogenase: AYO71_17590.
- 6-Phospho-D-gluconate <=> 6-Phospho-2-dehydro-D-gluconate. 6-Phospho-D-gluconate + NADP+ <=> 6-Phospho-2-dehydro-D-gluconate + NADPH + H+ (R02034, EC 1.1.1.43). Catalysed by phosphogluconate 2-dehydrogenase: AYO71_17590.
- alpha-D-Glucose 6-phosphate <=> beta-D-Fructose 6-phosphate (R02740, EC 5.3.1.9). Catalysed by glucose-6-phosphate isomerase: AYO71_25960.
- Homogentisate <=> 4-Maleylacetoacetate. Homogentisate + Oxygen <=> 4-Maleylacetoacetate (R02519, EC 1.13.11.5). Catalysed by homogentisate 1,2-dioxygenase: AYO71_07315.
- 4-Maleylacetoacetate <=> 4-Fumarylacetoacetate (R03181, EC 5.2.1.2). Catalysed by maleylacetoacetate isomerase: AYO71_07325.
- 3-Fumarylpyruvate <=> Fumarate + Pyruvate. 3-Fumarylpyruvate + H2O <=> Fumarate + Pyruvate (R01085, EC 3.7.1.20). Catalysed by fumarylpyruvate hydrolase: AYO71_14630.
- 4-Hydroxybenzoate <=> Phenol. 4-Hydroxybenzoate <=> Phenol + CO2 (R01238, EC 4.1.1.61). Catalysed by flavin prenyltransferase: AYO71_26785.
- 3,4-Dihydroxybenzoate <=> 3-Carboxy-cis,cis-muconate. 3,4-Dihydroxybenzoate + Oxygen <=> 3-Carboxy-cis,cis-muconate (R01631, EC 1.13.11.3). Catalysed by protocatechuate 3,4-dioxygenase, alpha subunit: AYO71_09110; protocatechuate 3,4-dioxygenase, beta subunit: AYO71_09105.
- Formate <=> CO2. Formate + NAD+ <=> H+ + CO2 + NADH (R00519, EC 1.17.1.9). Catalysed by formate dehydrogenase major subunit: AYO71_17160, AYO71_17165; formate dehydrogenase iron-sulfur subunit: AYO71_17155; formate dehydrogenase subunit gamma: AYO71_17150.
- 4-Hydroxybenzoate <=> 3,4-Dihydroxybenzoate. 4-Hydroxybenzoate + Oxygen + NADPH + H+ <=> 3,4-Dihydroxybenzoate + NADP+ + H2O (R01298, EC 1.14.13.2). Catalysed by p-hydroxybenzoate 3-monooxygenase: AYO71_24320.
- 4-Hydroxybenzoate <=> 4-Hydroxybenzoyl-CoA. 4-Hydroxybenzoyl-CoA + H2O <=> 4-Hydroxybenzoate + CoA (R01301, EC 3.1.2.23). Catalysed by 4-hydroxybenzoyl-CoA thioesterase: AYO71_23985.
- Formaldehyde <=> Formate. Formaldehyde + NAD+ + H2O <=> Formate + NADH + H+ (R00604, EC 1.2.1.46). Catalysed by glutathione-independent formaldehyde dehydrogenase: AYO71_09925, AYO71_27895.
- S-(Hydroxymethyl)glutathione <=> S-Formylglutathione. S-(Hydroxymethyl)glutathione + NAD+ <=> S-Formylglutathione + NADH + H+ (R06983, EC 1.1.1.284). Catalysed by S-(hydroxymethyl)glutathione dehydrogenase / alcohol dehydrogenase: AYO71_08365.
- S-Formylglutathione <=> Formate. S-Formylglutathione + H2O <=> Formate + Glutathione (R00527, EC 3.1.2.12). Catalysed by S-formylglutathione hydrolase: AYO71_08370.
- Salicylate <=> Catechol. Salicylate + Oxygen + NADH + H+ <=> Catechol + CO2 + NAD+ + H2O (R00818, EC 1.14.13.1). Catalysed by salicylate hydroxylase: AYO71_16495.
- D-Gluconic acid <=> 6-Phospho-D-gluconate. ATP + D-Gluconic acid <=> ADP + 6-Phospho-D-gluconate (R01737, EC 2.7.1.12). Catalysed by gluconokinase: AYO71_23655.
- D-Gluconic acid <=> 2-Keto-D-gluconic acid. D-Gluconic acid + NADP+ <=> 2-Keto-D-gluconic acid + NADPH + H+ (R01739, EC 1.1.1.215). Catalysed by glyoxylate/hydroxypyruvate/2-ketogluconate reductase: AYO71_07430.
- 2-Keto-D-gluconic acid <=> 6-Phospho-2-dehydro-D-gluconate. ATP + 2-Keto-D-gluconic acid <=> ADP + 6-Phospho-2-dehydro-D-gluconate (R02658, EC 2.7.1.13). Catalysed by dehydrogluconokinase: AYO71_17580.
- D-Gluconic acid <=> 2-Keto-D-gluconic acid. D-Gluconic acid + FAD <=> 2-Keto-D-gluconic acid + FADH2 (R01741, EC 1.1.99.3). Catalysed by gluconate 2-dehydrogenase alpha chain: AYO71_03355; gluconate 2-dehydrogenase gamma chain: AYO71_03360.
- L-Aspartate 4-semialdehyde <=> (2S,4S)-4-Hydroxy-2,3,4,5-tetrahydrodipicolinate. L-Aspartate 4-semialdehyde + Pyruvate <=> (2S,4S)-4-Hydroxy-2,3,4,5-tetrahydrodipicolinate + H2O (R10147, EC 4.3.3.7). Catalysed by 4-hydroxy-tetrahydrodipicolinate synthase: AYO71_09515.
- 3-Hydroxypimeloyl-CoA <=> 3-Oxopimeloyl-CoA. 3-Hydroxypimeloyl-CoA + NAD+ <=> 3-Oxopimeloyl-CoA + NADH + H+ (R05305, EC 1.1.1.35). Catalysed by 3-hydroxyacyl-CoA dehydrogenase / enoyl-CoA hydratase / 3-hydroxybutyryl-CoA epimerase: AYO71_11620; 3-hydroxyacyl-CoA dehydrogenase / enoyl-CoA hydratase / 3-hydroxybutyryl-CoA epimerase / enoyl-CoA isomerase: fadB.
- 3-Oxopimeloyl-CoA <=> Glutaryl-CoA. 3-Oxopimeloyl-CoA + CoA <=> Glutaryl-CoA + Acetyl-CoA (R05586, EC 2.3.1.16). Catalysed by acetyl-CoA acyltransferase: fadA, AYO71_22485.
- Xanthine <=> Urate. Xanthine + NAD+ + H2O <=> Urate + NADH + H+ (R02103, EC 1.17.1.4). Catalysed by xanthine dehydrogenase YagR molybdenum-binding subunit: AYO71_17005, AYO71_18825; xanthine dehydrogenase YagS FAD-binding subunit: AYO71_18820; xanthine dehydrogenase small subunit: AYO71_11920; xanthine dehydrogenase large subunit: AYO71_11915; xanthine dehydrogenase YagT iron-sulfur-binding subunit: AYO71_18815.
- 5-Hydroxyisourate <=> 5-Hydroxy-2-oxo-4-ureido-2,5-dihydro-1H-imidazole-5-carboxylate. 5-Hydroxyisourate + H2O <=> 5-Hydroxy-2-oxo-4-ureido-2,5-dihydro-1H-imidazole-5-carboxylate (R06601, EC 3.5.2.17). Catalysed by 5-hydroxyisourate hydrolase: AYO71_03820, AYO71_11455.
- (S)-Allantoin <=> Allantoate. (S)-Allantoin + H2O <=> Allantoate (R02425, EC 3.5.2.5). Catalysed by allantoinase: AYO71_11445.
- Allantoate <=> (S)-Ureidoglycolate + Urea. Allantoate + H2O <=> (S)-Ureidoglycolate + Urea (R02422, EC 3.5.3.4). Catalysed by allantoicase: AYO71_11435.
- Urea <=> HCO3- + Ammonia. Urea + 2 H2O <=> HCO3- + 2 Ammonia (R13420, EC 3.5.1.5). Catalysed by urease subunit alpha: ureC (AYO71_05680); urease subunit beta: ureB (AYO71_05685); urease subunit gamma: ureA (AYO71_05700).
- Ammonia <=> L-Glutamine. ATP + L-Glutamate + Ammonia <=> ADP + Orthophosphate + L-Glutamine (R00253, EC 6.3.1.2). Catalysed by glutamine synthetase: AYO71_01510, AYO71_01515, glnA (AYO71_04505), AYO71_13405, AYO71_16450, AYO71_19005, AYO71_19060, AYO71_23315.
- (S)-Allantoin <=> (R)(-)-Allantoin (R03925, EC 5.1.99.3). Catalysed by allantoin racemase: AYO71_11715.
- Acrylic acid <=> Propenoyl-CoA. Acetyl-CoA + Acrylic acid <=> Acetate + Propenoyl-CoA (R05509, EC 2.8.3.12). Catalysed by glutaconate CoA-transferase, subunit A: AYO71_09090; glutaconate CoA-transferase, subunit B: AYO71_09095.
- Acrylic acid <=> Acrylamide. Acrylic acid + Ammonia <=> Acrylamide + H2O (R05551, EC 3.5.1.4). Catalysed by amidase: AYO71_17100.
- 3'-Phosphoadenylyl sulfate <=> Adenylyl sulfate. 3'-Phosphoadenylyl sulfate + H2O <=> Adenylyl sulfate + Orthophosphate (R00508, EC 3.1.3.7). Catalysed by 3'(2'), 5'-bisphosphate nucleotidase: AYO71_04185.
- O-Succinyl-L-homoserine + Hydrogen sulfide <=> L-Homocysteine + Succinate (R01288, EC 2.5.1.-). Catalysed by O-succinylhomoserine sulfhydrylase: AYO71_12475.
- Hydrogen sulfide <=> Polysulfide. n Hydrogen sulfide + n Quinone <=> Polysulfide + n Hydroquinone (R10152, EC 1.8.5.4). Catalysed by sulfide:quinone oxidoreductase: AYO71_19145.
- Thiosulfate <=> Sulfite. Thiosulfate + Cyanide ion <=> Sulfite + Thiocyanate (R01931, EC 2.8.1.1). Catalysed by thiosulfate/3-mercaptopyruvate sulfurtransferase: AYO71_01805, AYO71_05305; thiosulfate sulfurtransferase: AYO71_27585.
- Carbamoyl phosphate <=> Ammonia + CO2. ATP + Ammonia + HCO3- <=> ADP + Carbamoyl phosphate + H2O (R00150, EC 2.7.2.2). Catalysed by carbamate kinase: AYO71_23890.
- D-Glucose 1-phosphate <=> UDP-glucose. UTP + D-Glucose 1-phosphate <=> Diphosphate + UDP-glucose (R00289, EC 2.7.7.9). Catalysed by UTP--glucose-1-phosphate uridylyltransferase: AYO71_17675, AYO71_21040.
- UDP-glucose <=> UDP-glucuronate. UDP-glucose + H2O + 2 NAD+ <=> UDP-glucuronate + 2 NADH + 2 H+ (R00286, EC 1.1.1.22). Catalysed by UDPglucose 6-dehydrogenase: AYO71_13275, AYO71_16420.
- O-Phospho-L-serine <=> L-Serine. O-Phospho-L-serine + H2O <=> L-Serine + Orthophosphate (R00582, EC 3.1.3.3). Catalysed by phosphoserine phosphatase: AYO71_05280; phosphoserine / homoserine phosphotransferase: thrH (AYO71_11730).
- (R)-Lactate <=> Pyruvate. (R)-Lactate + NAD+ <=> Pyruvate + NADH + H+ (R00704, EC 1.1.1.28). Catalysed by D-lactate dehydrogenase: AYO71_23130.
- Ethanol <=> Acetaldehyde. Ethanol + NADP+ <=> Acetaldehyde + NADPH + H+ (R00746, EC 1.1.1.2). Catalysed by alcohol dehydrogenase (NADP+): AYO71_13735, AYO71_22600.
- Ethanol <=> Acetaldehyde. Ethanol + NAD+ <=> Acetaldehyde + NADH + H+ (R00754, EC 1.1.1.1). Catalysed by S-(hydroxymethyl)glutathione dehydrogenase / alcohol dehydrogenase: AYO71_08365; alcohol dehydrogenase: AYO71_09260.
- D-Fructose 1-phosphate <=> Glycerone phosphate. D-Fructose 1-phosphate <=> Glycerone phosphate + D-Glyceraldehyde (R02568, EC 4.1.2.13). Catalysed by fructose-bisphosphate aldolase, class II: AYO71_28155.
- alpha-D-Glucose <=> beta-D-Glucose (R01602, EC 5.1.3.3). Catalysed by aldose 1-epimerase: AYO71_20205.
- beta-D-Glucose <=> D-Glucono-1,5-lactone. beta-D-Glucose + NAD+ <=> D-Glucono-1,5-lactone + NADH + H+ (R01520, EC 1.1.1.47). Catalysed by glucose 1-dehydrogenase: AYO71_12145.
- beta-D-Glucose <=> D-Glucono-1,5-lactone. beta-D-Glucose + NADP+ <=> D-Glucono-1,5-lactone + NADPH + H+ (R01521, EC 1.1.1.47). Catalysed by glucose 1-dehydrogenase: AYO71_12145.
- beta-D-Glucose <=> beta-D-Glucose 6-phosphate. ATP + beta-D-Glucose <=> ADP + beta-D-Glucose 6-phosphate (R01600, EC 2.7.1.2). Catalysed by glucokinase: AYO71_23820.
- alpha-D-Glucose <=> alpha-D-Glucose 6-phosphate. ATP + alpha-D-Glucose <=> ADP + alpha-D-Glucose 6-phosphate (R01786, EC 2.7.1.2). Catalysed by glucokinase: AYO71_23820.
- D-Glucose 1-phosphate <=> alpha-D-Glucose 6-phosphate (R00959, EC 5.4.2.2). Catalysed by phosphoglucomutase: AYO71_17300; phosphomannomutase / phosphoglucomutase: AYO71_00895.
- Butanoyl-CoA <=> Crotonoyl-CoA. Butanoyl-CoA + FAD <=> FADH2 + Crotonoyl-CoA (R01175, EC 1.3.8.1). Catalysed by butyryl-CoA dehydrogenase: AYO71_16390.
- Pyridoxamine <=> Pyridoxal. Pyridoxamine + H2O + Oxygen <=> Pyridoxal + Ammonia + Hydrogen peroxide (R01710, EC 1.4.3.5). Catalysed by pyridoxamine 5'-phosphate oxidase: AYO71_08920.
- Pyridoxine <=> Pyridoxal. Pyridoxine + Oxygen <=> Pyridoxal + Hydrogen peroxide (R01711, EC 1.4.3.5). Catalysed by pyridoxamine 5'-phosphate oxidase: AYO71_08920.
- L-Homoserine <=> O-Phospho-L-homoserine. ATP + L-Homoserine <=> ADP + O-Phospho-L-homoserine (R01771, EC 2.7.1.39). Catalysed by phosphoserine / homoserine phosphotransferase: thrH; homoserine kinase type II: AYO71_03230.
- O-Phospho-L-homoserine <=> L-Threonine. O-Phospho-L-homoserine + H2O <=> L-Threonine + Orthophosphate (R01466, EC 4.2.3.1). Catalysed by threonine synthase: AYO71_07880.
- L-Threonine <=> Glycine. L-Threonine <=> Glycine + Acetaldehyde (R00751, EC 4.1.2.48). Catalysed by threonine aldolase: AYO71_23405, AYO71_27935.
- L-Homoserine <=> L-Aspartate 4-semialdehyde. L-Homoserine + NAD+ <=> L-Aspartate 4-semialdehyde + NADH + H+ (R01773, EC 1.1.1.3). Catalysed by homoserine dehydrogenase: AYO71_07875.
- L-Homoserine <=> L-Aspartate 4-semialdehyde. L-Homoserine + NADP+ <=> L-Aspartate 4-semialdehyde + NADPH + H+ (R01775, EC 1.1.1.3). Catalysed by homoserine dehydrogenase: AYO71_07875.
- L-Homoserine <=> O-Succinyl-L-homoserine. Succinyl-CoA + L-Homoserine <=> CoA + O-Succinyl-L-homoserine (R01777, EC 2.3.1.46). Catalysed by homoserine O-acetyltransferase/O-succinyltransferase: metX (AYO71_01915).
- (4R,7R)-4-Isopropenyl-7-methyl-2-oxo-oxepanone <=> (3R)-6-Hydroxy-3-isopropenyl-heptanoate. (4R,7R)-4-Isopropenyl-7-methyl-2-oxo-oxepanone + H2O <=> (3R)-6-Hydroxy-3-isopropenyl-heptanoate (R06390, EC 3.1.1.83). Catalysed by epsilon-lactone hydrolase: AYO71_15305.
- epsilon-Caprolactone <=> 6-Hydroxyhexanoic acid. epsilon-Caprolactone + H2O <=> 6-Hydroxyhexanoic acid (R03751, EC 3.1.1.83). Catalysed by epsilon-lactone hydrolase: AYO71_15305.
- N-Succinyl-LL-2,6-diaminoheptanedioate <=> LL-2,6-Diaminoheptanedioate. N-Succinyl-LL-2,6-diaminoheptanedioate + H2O <=> Succinate + LL-2,6-Diaminoheptanedioate (R02734, EC 3.5.1.18). Catalysed by succinyl-diaminopimelate desuccinylase: AYO71_08190.
- LL-2,6-Diaminoheptanedioate <=> meso-2,6-Diaminoheptanedioate (R02735, EC 5.1.1.7). Catalysed by diaminopimelate epimerase: AYO71_01120, AYO71_20825.
- meso-2,6-Diaminoheptanedioate <=> L-Lysine. meso-2,6-Diaminoheptanedioate <=> L-Lysine + CO2 (R00451, EC 4.1.1.20). Catalysed by diaminopimelate decarboxylase: AYO71_01125.
- D-Fructose <=> D-Fructose 1-phosphate. Protein N(pi)-phospho-L-histidine + D-Fructose <=> Protein histidine + D-Fructose 1-phosphate (R03232, EC 2.7.1.202). Catalysed by fructose PTS system EIIBC or EIIC component: AYO71_06775.
- 2-Carboxy-2,5-dihydro-5-oxofuran-2-acetate <=> 3-Carboxy-cis,cis-muconate (R03307, EC 5.5.1.2). Catalysed by 3-carboxy-cis,cis-muconate cycloisomerase: AYO71_09120.
- 2-Carboxy-2,5-dihydro-5-oxofuran-2-acetate <=> 2-Oxo-2,3-dihydrofuran-5-acetate. 2-Carboxy-2,5-dihydro-5-oxofuran-2-acetate <=> 2-Oxo-2,3-dihydrofuran-5-acetate + CO2 (R03470, EC 4.1.1.44). Catalysed by 4-carboxymuconolactone decarboxylase: AYO71_06960, AYO71_09130, AYO71_14230, AYO71_14250, AYO71_18185.
- Geranoyl-CoA <=> 3-(4-Methylpent-3-en-1-yl)pent-2-enedioyl-CoA. ATP + Geranoyl-CoA + HCO3- <=> ADP + Orthophosphate + 3-(4-Methylpent-3-en-1-yl)pent-2-enedioyl-CoA (R03494, EC 6.4.1.5). Catalysed by geranyl-CoA carboxylase alpha subunit: AYO71_21565; geranyl-CoA carboxylase beta subunit: AYO71_21550.
- 3-(4-Methylpent-3-en-1-yl)pent-2-enedioyl-CoA <=> 3-Hydroxy-3-(4-methylpent-3-en-1-yl)glutaryl-CoA. 3-Hydroxy-3-(4-methylpent-3-en-1-yl)glutaryl-CoA <=> 3-(4-Methylpent-3-en-1-yl)pent-2-enedioyl-CoA + H2O (R03493, EC 4.2.1.57). Catalysed by isohexenylglutaconyl-CoA hydratase: AYO71_21560.
- 3-Hydroxy-3-(4-methylpent-3-en-1-yl)glutaryl-CoA <=> 7-Methyl-3-oxo-6-octenoyl-CoA. 3-Hydroxy-3-(4-methylpent-3-en-1-yl)glutaryl-CoA <=> 7-Methyl-3-oxo-6-octenoyl-CoA + Acetate (R08090, EC 4.1.3.4). Catalysed by hydroxymethylglutaryl-CoA lyase: AYO71_19850.
- 7-Methyl-3-oxo-6-octenoyl-CoA <=> 5-Methylhex-4-enoyl-CoA + Acetyl-CoA. 7-Methyl-3-oxo-6-octenoyl-CoA + CoA <=> 5-Methylhex-4-enoyl-CoA + Acetyl-CoA (R08091, EC 2.3.1.16). Catalysed by acetyl-CoA acyltransferase: fadA, AYO71_22485.
- (2E)-5-Methylhexa-2,4-dienoyl-CoA <=> 3-Hydroxy-5-methylhex-4-enoyl-CoA. (2E)-5-Methylhexa-2,4-dienoyl-CoA + H2O <=> 3-Hydroxy-5-methylhex-4-enoyl-CoA (R08093, EC 4.2.1.17). Catalysed by enoyl-CoA hydratase: AYO71_16395, AYO71_16630; 3-hydroxyacyl-CoA dehydrogenase / enoyl-CoA hydratase / 3-hydroxybutyryl-CoA epimerase: AYO71_11620; 3-hydroxyacyl-CoA dehydrogenase / enoyl-CoA hydratase / 3-hydroxybutyryl-CoA epimerase / enoyl-CoA isomerase: fadB.
- 3-Hydroxy-5-methylhex-4-enoyl-CoA <=> 5-Methyl-3-oxo-4-hexenoyl-CoA. 3-Hydroxy-5-methylhex-4-enoyl-CoA + NAD+ <=> 5-Methyl-3-oxo-4-hexenoyl-CoA + NADH + H+ (R08094, EC 1.1.1.35). Catalysed by 3-hydroxyacyl-CoA dehydrogenase / enoyl-CoA hydratase / 3-hydroxybutyryl-CoA epimerase: AYO71_11620; 3-hydroxyacyl-CoA dehydrogenase / enoyl-CoA hydratase / 3-hydroxybutyryl-CoA epimerase / enoyl-CoA isomerase: fadB.
- 5-Methyl-3-oxo-4-hexenoyl-CoA <=> 3-Methylcrotonyl-CoA. 5-Methyl-3-oxo-4-hexenoyl-CoA + CoA <=> 3-Methylcrotonyl-CoA + Acetyl-CoA (R08095, EC 2.3.1.16). Catalysed by acetyl-CoA acyltransferase: fadA, AYO71_22485.
- 2-Aminoethylphosphonate <=> Phosphonoacetaldehyde. 2-Aminoethylphosphonate + Pyruvate <=> Phosphonoacetaldehyde + L-Alanine (R04152, EC 2.6.1.37). Catalysed by 2-aminoethylphosphonate-pyruvate transaminase: AYO71_19955.
- O-Phospho-L-serine <=> 3-Phosphonooxypyruvate. O-Phospho-L-serine + 2-Oxoglutarate <=> 3-Phosphonooxypyruvate + L-Glutamate (R04173, EC 2.6.1.52). Catalysed by phosphoserine aminotransferase: AYO71_22395.
- 2,3,4,5-Tetrahydrodipicolinate <=> (2S,4S)-4-Hydroxy-2,3,4,5-tetrahydrodipicolinate. 2,3,4,5-Tetrahydrodipicolinate + NAD+ + H2O <=> (2S,4S)-4-Hydroxy-2,3,4,5-tetrahydrodipicolinate + NADH + H+ (R04198, EC 1.17.1.8). Catalysed by 4-hydroxy-tetrahydrodipicolinate reductase: AYO71_06610.
- 2,3,4,5-Tetrahydrodipicolinate <=> (2S,4S)-4-Hydroxy-2,3,4,5-tetrahydrodipicolinate. 2,3,4,5-Tetrahydrodipicolinate + NADP+ + H2O <=> (2S,4S)-4-Hydroxy-2,3,4,5-tetrahydrodipicolinate + NADPH + H+ (R04199, EC 1.17.1.8). Catalysed by 4-hydroxy-tetrahydrodipicolinate reductase: AYO71_06610.
- 2,3,4,5-Tetrahydrodipicolinate <=> N-Succinyl-2-L-amino-6-oxoheptanedioate. Succinyl-CoA + 2,3,4,5-Tetrahydrodipicolinate + H2O <=> CoA + N-Succinyl-2-L-amino-6-oxoheptanedioate (R04365, EC 2.3.1.117). Catalysed by 2,3,4,5-tetrahydropyridine-2,6-dicarboxylate N-succinyltransferase: AYO71_08215.
- N-Succinyl-LL-2,6-diaminoheptanedioate <=> N-Succinyl-2-L-amino-6-oxoheptanedioate. N-Succinyl-LL-2,6-diaminoheptanedioate + 2-Oxoglutarate <=> N-Succinyl-2-L-amino-6-oxoheptanedioate + L-Glutamate (R04475, EC 2.6.1.17). Catalysed by acetylornithine/N-succinyldiaminopimelate aminotransferase: AYO71_25085, AYO71_27715; N-succinyldiaminopimelate aminotransferase: AYO71_08230.
- Chloroacetic acid <=> Glycolate. Chloroacetic acid + H2O <=> Glycolate + Hydrochloric acid (R05287, EC 3.8.1.2). Catalysed by 2-haloacid dehalogenase: AYO71_20880.
- trans-3-Chloro-2-propene-1-ol <=> trans-3-Chloroallyl aldehyde. trans-3-Chloro-2-propene-1-ol + NAD+ <=> trans-3-Chloroallyl aldehyde + NADH + H+ (R05233, EC 1.1.1.1). Catalysed by S-(hydroxymethyl)glutathione dehydrogenase / alcohol dehydrogenase: AYO71_08365; alcohol dehydrogenase: AYO71_09260.
- cis-3-Chloro-2-propene-1-ol <=> cis-3-Chloroallyl aldehyde. cis-3-Chloro-2-propene-1-ol + NAD+ <=> cis-3-Chloroallyl aldehyde + NADH + H+ (R05234, EC 1.1.1.1). Catalysed by S-(hydroxymethyl)glutathione dehydrogenase / alcohol dehydrogenase: AYO71_08365; alcohol dehydrogenase: AYO71_09260.
- Benzoylacetyl-CoA <=> Benzoyl-CoA. Benzoylacetyl-CoA + CoA <=> Benzoyl-CoA + Acetyl-CoA (R05506, EC 2.3.1.16). Catalysed by acetyl-CoA acyltransferase: fadA, AYO71_22485.
- Urea-1-carboxylate <=> CO2. Urea-1-carboxylate + H2O <=> 2 CO2 + 2 Ammonia (R00005, EC 3.5.1.54). Catalysed by allophanate hydrolase: AYO71_09350.
- N-Cyclohexylformamide <=> Cyclohexyl isocyanide. N-Cyclohexylformamide <=> Cyclohexyl isocyanide + H2O (R05771, EC 4.2.1.103). Catalysed by cyclohexyl-isocyanide hydratase: AYO71_12120.
- 1-Hydroxy-2-naphthoate <=> Naphthalene-1,2-diol. 1-Hydroxy-2-naphthoate + NADH + H+ + Oxygen <=> Naphthalene-1,2-diol + CO2 + NAD+ + H2O (R05632, EC 1.14.13.1). Catalysed by salicylate hydroxylase: AYO71_16495.
- (4S,7R)-4-Isopropenyl-7-methyl-2-oxo-oxepanone <=> (3S)-6-Hydroxy-3-isopropenyl-heptanoate. (4S,7R)-4-Isopropenyl-7-methyl-2-oxo-oxepanone + H2O <=> (3S)-6-Hydroxy-3-isopropenyl-heptanoate (R06392, EC 3.1.1.83). Catalysed by epsilon-lactone hydrolase: AYO71_15305.
- 4-Hydroxyphenacyl alcohol <=> 4-Hydroxybenzoate. 4-Hydroxyphenacyl alcohol + Oxygen <=> 4-Hydroxybenzoate + Formate (R01305, EC 1.13.11.41). Catalysed by 2,4'-dihydroxyacetophenone dioxygenase: AYO71_15345.
- 3-Methylsalicylate <=> 2,3-Dihydroxytoluene. 3-Methylsalicylate + Oxygen + NADH + H+ <=> 2,3-Dihydroxytoluene + NAD+ + CO2 + H2O (R06915, EC 1.14.13.1). Catalysed by salicylate hydroxylase: AYO71_16495.
- 1-Hydroxymethylnaphthalene <=> 1-Naphthaldehyde. 1-Hydroxymethylnaphthalene + NAD+ <=> 1-Naphthaldehyde + NADH + H+ (R06917, EC 1.1.1.1). Catalysed by S-(hydroxymethyl)glutathione dehydrogenase / alcohol dehydrogenase: AYO71_08365; alcohol dehydrogenase: AYO71_09260.
- (2-Naphthyl)methanol <=> 2-Naphthaldehyde. (2-Naphthyl)methanol + NAD+ <=> 2-Naphthaldehyde + NADH + H+ (R06927, EC 1.1.1.1). Catalysed by S-(hydroxymethyl)glutathione dehydrogenase / alcohol dehydrogenase: AYO71_08365; alcohol dehydrogenase: AYO71_09260.
- 4-Hydroxymethylsalicylate <=> 4-Hydroxymethylcatechol. 4-Hydroxymethylsalicylate + Oxygen + NADH + H+ <=> 4-Hydroxymethylcatechol + NAD+ + H2O + CO2 (R06936, EC 1.14.13.1). Catalysed by salicylate hydroxylase: AYO71_16495.
- 4-Methylsalicylate <=> 4-Methylcatechol. 4-Methylsalicylate + Oxygen + NADH + H+ <=> 4-Methylcatechol + NAD+ + H2O + CO2 (R06939, EC 1.14.13.1). Catalysed by salicylate hydroxylase: AYO71_16495.
- 2-Phenylacetamide <=> Phenylacetic acid. 2-Phenylacetamide + H2O <=> Phenylacetic acid + Ammonia (R02540, EC 3.5.1.4). Catalysed by amidase: AYO71_17100.
- Phenylacetonitrile <=> Phenylacetic acid. Phenylacetonitrile + 2 H2O <=> Phenylacetic acid + Ammonia (R07855, EC 3.5.5.1). Catalysed by nitrilase: AYO71_16095.
- Benzonitrile <=> Benzoate. Benzonitrile + 2 H2O <=> Benzoate + Ammonia (R05591, EC 3.5.5.1). Catalysed by nitrilase: AYO71_16095.
- Benzamide <=> Benzoate. Benzamide + H2O <=> Benzoate + Ammonia (R05590, EC 3.5.1.4). Catalysed by amidase: AYO71_17100.
- Trinitrotoluene <=> 4-Hydroxylamino-2,6-dinitrotoluene. Trinitrotoluene + 2 NADPH + 2 H+ <=> 4-Hydroxylamino-2,6-dinitrotoluene + 2 NADP+ + H2O (R08014, EC 1.-.-.-). Catalysed by N-ethylmaleimide reductase: AYO71_17025, AYO71_17065.
- Trinitrotoluene <=> 4-Hydroxylamino-2,6-dinitrotoluene. Trinitrotoluene + 2 NADH + 2 H+ <=> 4-Hydroxylamino-2,6-dinitrotoluene + 2 NAD+ + H2O (R08017, EC 1.-.-.-). Catalysed by N-ethylmaleimide reductase: AYO71_17025, AYO71_17065.
- Trinitrotoluene <=> 2-Hydroxylamino-4,6-dinitrotoluene. Trinitrotoluene + 2 NADH + 2 H+ <=> 2-Hydroxylamino-4,6-dinitrotoluene + 2 NAD+ + H2O (R08042, EC 1.-.-.-). Catalysed by N-ethylmaleimide reductase: AYO71_17025, AYO71_17065.
- Links (R)-(+)-Citronellal and Citronellate. (R)-(+)-Citronellal + NAD+ + H2O <=> Citronellate + NADH + H+ (R08087, EC 1.2.1.-). Catalysed by citronellol/citronellal dehydrogenase: AYO71_21545.
- Citronellate <=> Citronellyl-CoA. Citronellate + CoA + ATP <=> Citronellyl-CoA + AMP + Diphosphate (R08088, EC 6.2.1.-). Catalysed by citronellyl-CoA synthetase: AYO71_11560.
- Citronellyl-CoA <=> Geranoyl-CoA. Citronellyl-CoA + Acceptor <=> Geranoyl-CoA + Reduced acceptor (R08089, EC 1.3.99.-). Catalysed by citronellyl-CoA dehydrogenase: AYO71_21555.
- Links (S)-(-)-Citronellal and Citronellate. (S)-(-)-Citronellal + NAD+ + H2O <=> Citronellate + NADH + H+ (R08096, EC 1.2.1.-). Catalysed by citronellol/citronellal dehydrogenase: AYO71_21545.
- Ethanol <=> Acetaldehyde. Ethanol + Ubiquinone <=> Acetaldehyde + Ubiquinol (R09479, EC 1.1.5.5). Catalysed by alcohol dehydrogenase (quinone), cytochrome c subunit: AYO71_03350.
- Links beta-Citronellol and (R)-(+)-Citronellal. beta-Citronellol + NAD+ <=> (R)-(+)-Citronellal + NADH + H+ (R10125, EC 1.1.1.-). Catalysed by citronellol/citronellal dehydrogenase: AYO71_21545.
- Links (-)-Citronellol and (S)-(-)-Citronellal. (-)-Citronellol + NAD+ <=> (S)-(-)-Citronellal + NADH + H+ (R10126, EC 1.1.1.-). Catalysed by citronellol/citronellal dehydrogenase: AYO71_21545.
- Methanesulfonic acid <=> Sulfite. Methanesulfonic acid + Reduced FMN + Oxygen <=> FMN + Sulfite + H2O + Formaldehyde (R10206, EC 1.14.14.34, 1.14.14.5). Catalysed by FMN reductase: AYO71_01475; alkanesulfonate monooxygenase: AYO71_01485.
- 3,24-Dioxocholest-4-en-26-oyl-CoA <=> 3-Oxochol-4-en-24-oyl-CoA. 3,24-Dioxocholest-4-en-26-oyl-CoA + CoA <=> 3-Oxochol-4-en-24-oyl-CoA + Propanoyl-CoA (R13467, EC 2.3.1.16). Catalysed by acetyl-CoA acyltransferase: fadA, AYO71_22485.
- 3,22-Dioxochol-4-en-24-oyl-CoA <=> 3-Oxopregnene-20-carboxyl-CoA. 3,22-Dioxochol-4-en-24-oyl-CoA + CoA <=> 3-Oxopregnene-20-carboxyl-CoA + Acetyl-CoA (R13471, EC 2.3.1.16). Catalysed by acetyl-CoA acyltransferase: fadA, AYO71_22485.
- 3-[(3aS,4S,5R,7aS)-5-Hydroxy-7a-methyl-1-oxooctahydro-1H-inden-4-yl]-3-oxopropanoyl-CoA <=> (3aS,4S,5R,7aS)-5-Hydroxy-7a-methyl-1-oxooctahydro-1H-indene-4-carboxyl-CoA + Acetyl-CoA. 3-[(3aS,4S,5R,7aS)-5-Hydroxy-7a-methyl-1-oxooctahydro-1H-inden-4-yl]-3-oxopropanoyl-CoA + CoA <=> (3aS,4S,5R,7aS)-5-Hydroxy-7a-methyl-1-oxooctahydro-1H-indene-4-carboxyl-CoA + Acetyl-CoA (R13479, EC 2.3.1.16). Catalysed by acetyl-CoA acyltransferase: fadA, AYO71_22485.
- 9-Carboxy-6-methyl-3,7-dioxononanoyl-CoA <=> 7-Carboxy-4-methyl-5-oxoheptanoyl-CoA. 9-Carboxy-6-methyl-3,7-dioxononanoyl-CoA + CoA <=> 7-Carboxy-4-methyl-5-oxoheptanoyl-CoA + Acetyl-CoA (R13483, EC 2.3.1.16). Catalysed by acetyl-CoA acyltransferase: fadA, AYO71_22485.
- Guanidine <=> Carboxyguanidine. ATP + Guanidine + HCO3- <=> ADP + Orthophosphate + Carboxyguanidine (R13626, EC 6.3.4.26). Catalysed by urea/guanidine carboxylase: AYO71_09355.

## Other genes on the map
- AYO71_24965: 2Fe-2S ferredoxin [K04755]

## Modules complete in this genome
- Pentose phosphate pathway (Pentose phosphate cycle) (M00004)
- Pentose phosphate pathway, oxidative phase, glucose-6P => ribulose-5P (M00006)
- Pentose phosphate pathway, non-oxidative phase, fructose-6P => ribose-5P (M00007)
- Entner-Doudoroff pathway, glucose-6P => glyceraldehyde-3P + pyruvate (M00008)
- Assimilatory sulfate reduction, sulfate => H2S (M00176)
- Assimilatory nitrate reduction, nitrate => ammonia (M00531)
- Lysine degradation, bacteria, L-lysine => glutarate => succinate/acetyl-CoA (M00957)
- Methylcitrate cycle (M00982)
